A KEGG organism pathway
Organism: Staphylococcus aureus subsp. aureus CN1 (CA-MRSA) (Prokaryotes > Bacteria > Bacilli > Staphylococcus)
Genes are placed on KEGG's reference pathway by orthology. The organism may not use every step.

Reaction sequence 1
1) L-Aspartate => 4-Phospho-L-aspartate. ATP + L-Aspartate <=> ADP + 4-Phospho-L-aspartate (R00480, EC 2.7.2.4). Catalysed by aspartate kinase: SAKOR_01262, SAKOR_01329.
2) 4-Phospho-L-aspartate => L-Aspartate 4-semialdehyde. L-Aspartate 4-semialdehyde + Orthophosphate + NADP+ <=> 4-Phospho-L-aspartate + NADPH + H+ (R02291, EC 1.2.1.11). Catalysed by aspartate-semialdehyde dehydrogenase: SAKOR_01330.
3) L-Aspartate 4-semialdehyde <=> L-Homoserine. L-Homoserine + NAD+ <=> L-Aspartate 4-semialdehyde + NADH + H+ (R01773, EC 1.1.1.3). Catalysed by homoserine dehydrogenase: SAKOR_01264. Alternatively: L-Homoserine + NADP+ <=> L-Aspartate 4-semialdehyde + NADPH + H+ (R01775, EC 1.1.1.3). Catalysed by homoserine dehydrogenase: SAKOR_01264.
4) L-Homoserine => O-Phospho-L-homoserine. ATP + L-Homoserine <=> ADP + O-Phospho-L-homoserine (R01771, EC 2.7.1.39). Catalysed by homoserine kinase: SAKOR_01266.
5) O-Phospho-L-homoserine => L-Threonine. O-Phospho-L-homoserine + H2O <=> L-Threonine + Orthophosphate (R01466, EC 4.2.3.1). Catalysed by threonine synthase: SAKOR_01265.

Reaction sequence 2
1) Choline => Betaine aldehyde. Choline + Acceptor <=> Betaine aldehyde + Reduced acceptor (R01025, EC 1.1.99.1). Catalysed by choline dehydrogenase: SAKOR_02606.
2) Betaine aldehyde => Betaine. Betaine aldehyde + NAD+ + H2O <=> Betaine + NADH + 2 H+ (R02565, EC 1.2.1.8). Catalysed by betaine-aldehyde dehydrogenase: SAKOR_02607. Alternatively: Betaine aldehyde + NADP+ + H2O <=> Betaine + NADPH + 2 H+ (R02566, EC 1.2.1.8). Catalysed by betaine-aldehyde dehydrogenase: SAKOR_02607.

Reaction sequence 3
1) Glycine + Lipoylprotein <=> [Protein]-S8-aminomethyldihydrolipoyllysine + CO2 (R03425, EC 1.4.4.2). Catalysed by glycine cleavage system P protein (glycine dehydrogenase) subunit 1: SAKOR_01482; glycine cleavage system P protein (glycine dehydrogenase) subunit 2: SAKOR_01481.
2) [Protein]-S8-aminomethyldihydrolipoyllysine + Tetrahydrofolate <=> Dihydrolipoylprotein + 5,10-Methylenetetrahydrofolate + Ammonia (R04125, EC 2.1.2.10). Catalysed by glycine cleavage system T protein (aminomethyltransferase): SAKOR_01483.
3) Dihydrolipoylprotein => Lipoylprotein. Dihydrolipoylprotein + NAD+ <=> Lipoylprotein + NADH + H+ (R03815, EC 1.8.1.4). Catalysed by dihydrolipoyl dehydrogenase: SAKOR_01018, SAKOR_01465.
4) From the substrate of step 2: Glycine + Tetrahydrofolate => Ammonia + 5,10-Methylenetetrahydrofolate. Glycine + Tetrahydrofolate + NAD+ <=> 5,10-Methylenetetrahydrofolate + Ammonia + CO2 + NADH + H+ (R01221, EC 1.4.1.27). Catalysed by glycine cleavage system P protein (glycine dehydrogenase) subunit 1: SAKOR_01482; glycine cleavage system P protein (glycine dehydrogenase) subunit 2: SAKOR_01481; dihydrolipoyl dehydrogenase: SAKOR_01018, SAKOR_01465; glycine cleavage system T protein (aminomethyltransferase): SAKOR_01483; glycine cleavage system H protein: SAKOR_00812.

Further reactions
* Glycine <=> L-Serine. 5,10-Methylenetetrahydrofolate + Glycine + H2O <=> Tetrahydrofolate + L-Serine (R00945, EC 2.1.2.1). Catalysed by glycine hydroxymethyltransferase: SAKOR_02080.
* L-Serine => Pyruvate. L-Serine <=> Pyruvate + Ammonia (R00220, EC 4.3.1.17, 4.3.1.19). Catalysed by L-serine dehydratase: SAKOR_02520, SAKOR_02521; threonine dehydratase: SAKOR_01380, SAKOR_02025.
* 3-Phospho-D-glycerate <=> 3-Phosphonooxypyruvate. 3-Phospho-D-glycerate + NAD+ <=> 3-Phosphonooxypyruvate + NADH + H+ (R01513, EC 1.1.1.95). Catalysed by D-3-phosphoglycerate dehydrogenase / 2-oxoglutarate reductase: SAKOR_01665.
* L-Cystathionine <=> L-Cysteine. L-Cystathionine + H2O <=> L-Cysteine + Ammonia + 2-Oxobutanoate (R01001, EC 4.4.1.1). Catalysed by cystathionine gamma-lyase / homocysteine desulfhydrase: SAKOR_00444.
* L-Threonine <=> Glycine. L-Threonine <=> Glycine + Acetaldehyde (R00751, EC 4.1.2.48). Catalysed by threonine aldolase: SAKOR_01251.
* Glycine <=> L-Allothreonine. L-Allothreonine <=> Glycine + Acetaldehyde (R06171, EC 4.1.2.48). Catalysed by threonine aldolase: SAKOR_01251.
* L-Threonine => 2-Oxobutanoate. L-Threonine <=> 2-Oxobutanoate + Ammonia (R00996, EC 4.3.1.19). Catalysed by threonine dehydratase: SAKOR_01380, SAKOR_02025.
* L-Serine => L-Tryptophan. L-Serine + Indoleglycerol phosphate <=> L-Tryptophan + D-Glyceraldehyde 3-phosphate + H2O (R02722, EC 4.2.1.20). Catalysed by tryptophan synthase alpha chain: SAKOR_01310; tryptophan synthase beta chain: SAKOR_01309.
* D-Glycerate => 2-Phospho-D-glycerate. D-Glycerate + ATP <=> 2-Phospho-D-glycerate + ADP (R08572, EC 2.7.1.165). Catalysed by glycerate 2-kinase: SAKOR_00744, SAKOR_02416.
* 2-Phospho-D-glycerate <=> 3-Phospho-D-glycerate (R01518, EC 5.4.2.11, 5.4.2.12). Catalysed by 2,3-bisphosphoglycerate-dependent phosphoglycerate mutase: SAKOR_00374, SAKOR_02395; 2,3-bisphosphoglycerate-independent phosphoglycerate mutase: SAKOR_00779.

Other genes on the map
* SAKOR_00536: 2-amino-3-ketobutyrate coenzyme

The pathway described above: Glycine, serine and threonine metabolism - Staphylococcus aureus subsp. aureus CN1 (CA-MRSA)
KEGG pathway saun00260
Class: Metabolism > Amino acid metabolism

Modules complete in this genome
* Threonine biosynthesis, aspartate => homoserine => threonine (M00018)
* Betaine biosynthesis, choline => betaine (M00555)
* Glycine cleavage system (M00621)
